AGORA2 Desulfitobacterium hafniense PCP 1: ROS detoxification
Organism: Desulfitobacterium hafniense PCP 1
3 reactions and 8 genes.

reaction | equation | compartment | EC | gene rule | PMID
SPODM: Superoxide Dismutase | 2 H+ + 2 superoxide => Hydrogen peroxide + O2 | cytosol | 1.15.1.1 | A37Y_RS0113800 or A37Y_RS0116900 | -
THIORDXi: hydrogen peroxide reductase (thioredoxin) | Hydrogen peroxide + Reduced thioredoxin => 2 H2O + Oxidized thioredoxin | cytosol | 1.11.1.7 | A37Y_RS0117300 or A37Y_RS0113690 or A37Y_RS0124125 | -
r0010: Hydrogen-Peroxide:Hydrogen-Peroxide Oxidoreductase Ec:1.11.1.6 | 2 Hydrogen peroxide => 2 H2O + O2 | cytosol | 1.11.1.6 | A37Y_RS0112385 or A37Y_RS0101035 or A37Y_RS0103210 | -

Genes: A37Y_RS0113800, A37Y_RS0116900, A37Y_RS0117300, A37Y_RS0113690, A37Y_RS0124125, A37Y_RS0112385, A37Y_RS0101035, A37Y_RS0103210